One subsystem of bin31.mdl (vicru93/Community-scale-metabolic-modelling-in-AD), a genome-scale metabolic model of an organism or community that the file does not name: 12 reactions and 15 genes.
The model file names no subsystems; reactions are grouped by the subsystem or pathway that their identifiers have in BiGG, VMH, KEGG or MetaCyc, so a group may be only a fragment of its pathway.

- ATP + 6-hydroxymethyl dihydropterin => AMP + H+ + 2-Amino-4-hydroxy-6-hydroxymethyl-7-8-dihydropteridinediphosphate in the cytosol. ATP:2-amino-4-hydroxy-6-hydroxymethyl-7,8-dihydropteridine 6'-pyrophosphotransferase (EC 2.7.6.3), encoded by bin31_SPAdes_re-assembly_contigs.fa_assembly.RAST.CDS.287_mRNA and bin31_SPAdes_re-assembly_contigs.fa_assembly.RAST.CDS.287. Rhea 11413, 11415; KEGG R03503; MetaNetX MNXR100694, MNXR141999.
- ABEE + 2-Amino-4-hydroxy-6-hydroxymethyl-7-8-dihydropteridinediphosphate => PPi + H+ + Dihydropteroate in the cytosol. 2-amino-4-hydroxy-6-hydroxymethyl-7,8-dihydropteridine-diphosphate:4-aminobenzoate 2-amino-4-hydroxydihydropteridine-6-methenyltransferase (EC 2.5.1.15), encoded by (bin31_SPAdes_re-assembly_contigs.fa_assembly.RAST.CDS.1535 and bin31_SPAdes_re-assembly_contigs.fa_assembly.RAST.CDS.1535_mRNA) or (bin31_SPAdes_re-assembly_contigs.fa_assembly.RAST.CDS.287_mRNA and bin31_SPAdes_re-assembly_contigs.fa_assembly.RAST.CDS.287). Rhea 19952, 19950; KEGG R03067; MetaNetX MNXR138353, MNXR140085.
- ABEE + 6-hydroxymethyl dihydropterin <=> H2O + Dihydropteroate in the cytosol. 2-amino-4-hydroxy-6-hydroxymethyl-7,8-dihydropteridine:4-aminobenzoate 2-amino-4-hydroxydihydropteridine-6-methenyltransferase (EC 2.5.1.15), encoded by (bin31_SPAdes_re-assembly_contigs.fa_assembly.RAST.CDS.1535 and bin31_SPAdes_re-assembly_contigs.fa_assembly.RAST.CDS.1535_mRNA) or (bin31_SPAdes_re-assembly_contigs.fa_assembly.RAST.CDS.287_mRNA and bin31_SPAdes_re-assembly_contigs.fa_assembly.RAST.CDS.287). Rhea 30890; KEGG R03066; MetaNetX MNXR140386, MNXR139168.
- ATP + L-Glutamate + Dihydropteroate => ADP + Phosphate + H+ + Dihydrofolate in the cytosol. 7,8-dihydropteroate:L-glutamate ligase (ADP-forming) (EC 6.3.2.17, 6.3.2.12), encoded by bin31_SPAdes_re-assembly_contigs.fa_assembly.RAST.CDS.1807. Rhea 23585, 23587; KEGG R02237; MetaNetX MNXR138234, MNXR140043.
- H2O + GTP => Formamidopyrimidine nucleoside triphosphate in the cytosol. GTP 8,9-hydrolase (EC 3.5.4.16), encoded by bin31_SPAdes_re-assembly_contigs.fa_assembly.RAST.CDS.773. KEGG R00428; MetaNetX MNXR138935.
- H2O + Formamidopyrimidine nucleoside triphosphate <=> Formate + H+ + 2,5-Diaminopyrimidine nucleoside triphosphate in the cytosol. formamidopyrimidine nucleoside triphosphate amidohydrolase (EC 3.5.4.16), encoded by bin31_SPAdes_re-assembly_contigs.fa_assembly.RAST.CDS.773. KEGG R05046; MetaNetX MNXR138945.
- 2,5-Diaminopyrimidine nucleoside triphosphate <=> 2,5-Diamino-6-(5'-triphosphoryl-3',4'-trihydroxy-2'-oxopentyl)- amino-4-oxopyrimidine in the cytosol. 2,5-Diaminopyrimidine nucleoside triphosphate mutase (EC 3.5.4.16), encoded by bin31_SPAdes_re-assembly_contigs.fa_assembly.RAST.CDS.773. KEGG R05048; MetaNetX MNXR105383.
- 2,5-Diamino-6-(5'-triphosphoryl-3',4'-trihydroxy-2'-oxopentyl)- amino-4-oxopyrimidine => H2O + 7,8-Dihydroneopterin 3'-triphosphate in the cytosol. 2-Amino-4-hydroxy-6-(erythro-1,2,3-trihydroxypropyl) dihydropteridine triphosphate hydrolase (EC 3.5.4.16), encoded by bin31_SPAdes_re-assembly_contigs.fa_assembly.RAST.CDS.773 or bin31_SPAdes_re-assembly_contigs.fa_assembly.RAST.CDS.492. KEGG R04639; MetaNetX MNXR105370.
- 3 H2O + 7,8-Dihydroneopterin 3'-triphosphate => 3 Phosphate + 3 H+ + Dihydroneopterin in the cytosol. 2-Amino-4-hydroxy-6-(erythro-1,2,3-trihydroxypropyl) dihydropteridine triphosphate phosphohydrolase (alkaline optimum) (EC 3.1.3.1), encoded by bin31_SPAdes_re-assembly_contigs.fa_assembly.RAST.CDS.752_mRNA and bin31_SPAdes_re-assembly_contigs.fa_assembly.RAST.CDS.2311 and bin31_SPAdes_re-assembly_contigs.fa_assembly.RAST.CDS.2311_mRNA and bin31_SPAdes_re-assembly_contigs.fa_assembly.RAST.CDS.752. KEGG R04620; MetaNetX MNXR139295.
- H2O + 7,8-Dihydroneopterin 3'-triphosphate <=> H+ + Acetaldehyde + Triphosphate + 2-amino-4-oxo-3,4,5,6,7,8-hexahydropteridine-6-carboxylate in the cytosol. 7,8-dihydroneopterin 3'-triphosphate acetaldehyde-lyase (6-carboxy-5,6,7,8-tetrahydropterin and triphosphate-forming) (EC 4.1.2.50), encoded by bin31_SPAdes_re-assembly_contigs.fa_assembly.RAST.CDS.1732_mRNA and bin31_SPAdes_re-assembly_contigs.fa_assembly.RAST.CDS.1732. Rhea 27967, 27969; KEGG R09959; MetaNetX MNXR95095.
- H+ + 2-amino-4-oxo-3,4,5,6,7,8-hexahydropteridine-6-carboxylate => NH3 + 2-amino-4-oxo-4,7-dihydro-3H-pyrrolo[2,3-d]pyrimidine-5-carboxylate in the cytosol. 6-carboxy-5,6,7,8-tetrahydropterin ammonia-lyase (EC 4.3.99.3), encoded by bin31_SPAdes_re-assembly_contigs.fa_assembly.RAST.CDS.661_mRNA and bin31_SPAdes_re-assembly_contigs.fa_assembly.RAST.CDS.661. Rhea 27975; KEGG R10002; MetaNetX MNXR96522.
- ATP + L-Glutamate + Tetrahydrofolate => ADP + Phosphate + H+ + THF-L-glutamate in the cytosol. Tetrahydrofolate:L-glutamate gamma-ligase (ADP-forming) (EC 6.3.2.17), encoded by bin31_SPAdes_re-assembly_contigs.fa_assembly.RAST.CDS.1807. KEGG R00942; MetaNetX MNXR139015.

Subsystem: Folate biosynthesis